One subsystem of Lactobacillus plantarum strain DSM 13273 (Tjmoutinho/Lactobacillus), a genome-scale metabolic model of Lactiplantibacillus plantarum: 15 reactions and 20 genes.
The model file names no subsystems; reactions are grouped by the subsystem or pathway that their identifiers have in BiGG, VMH, KEGG or MetaCyc, so a group may be only a fragment of its pathway.

1. beta-D-Glucose:NAD+ 1-oxoreductase, EC 1.1.1.118, 1.1.1.47
   NAD + beta-D-Glucose <-> NADH + H+ + Gluconolactone  (cytosol)
   Genes: 1590_._166_._peg_._1180 or 1590_._166_._peg_._1180

2. beta-D-Glucose:NADP+ 1-oxoreductase, EC 1.1.1.119, 1.1.1.47
   NADP + beta-D-Glucose <-> NADPH + H+ + Gluconolactone  (cytosol)
   Genes: 1590_._166_._peg_._1180 or 1590_._166_._peg_._1180

3. ATP:D-ribose 5-phosphotransferase, EC 2.7.1.15
   ATP + D-Ribose <-> ADP + H+ + ribose-5-phosphate  (cytosol)
   Genes: 1590_._166_._peg_._2117 or 1590_._166_._peg_._241

4. ATP:D-ribose-5-phosphate diphosphotransferase, EC 2.7.6.1
   ATP + ribose-5-phosphate <-> AMP + H+ + PRPP  (cytosol)
   Genes: 1590_._166_._peg_._2809 or 1590_._166_._peg_._3358

5. Sedoheptulose-7-phosphate:D-glyceraldehyde-3-phosphate glycolaldehyde transferase, EC 2.2.1.1
   Glyceraldehyde3-phosphate + Sedoheptulose7-phosphate <-> ribose-5-phosphate + D-Xylulose5-phosphate  (cytosol)
   Genes: 1590_._166_._peg_._1092 or 1590_._166_._peg_._1893

6. D-Ribose 1,5-phosphomutase, EC 5.4.2.2, 5.4.2.7
   Ribose 1-phosphate <-> ribose-5-phosphate  (cytosol)
   Genes: 1590_._166_._peg_._162 or 1590_._166_._peg_._189

7. D-Ribulose-5-phosphate 3-epimerase, EC 5.1.3.1
   D-Ribulose5-phosphate <-> D-Xylulose5-phosphate  (cytosol)
   Genes: 1590_._166_._peg_._3044

8. D-Xylulose 5-phosphate D-glyceraldehyde-3-phosphate-lyase (adding phosphate; acetyl-phosphate-forming), EC 4.1.2.22, 4.1.2.9
   Phosphate + D-Xylulose5-phosphate -> H2O + Glyceraldehyde3-phosphate + Acetylphosphate  (cytosol)
   Genes: 1590_._166_._peg_._1881 or 1590_._166_._peg_._2554

9. sedoheptulose-7-phosphate:D-glyceraldehyde-3-phosphate glyceronetransferase, EC 2.2.1.2
   Glyceraldehyde3-phosphate + Sedoheptulose7-phosphate <-> D-fructose-6-phosphate + D-Erythrose4-phosphate  (cytosol)
   Genes: 1590_._166_._peg_._1892 or 1590_._166_._peg_._2600

10. ATP:2-dehydro-3-deoxy-D-gluconate 6-phosphotransferase, EC 2.7.1.178, 2.7.1.45
   ATP + 2-keto-3-deoxygluconate <-> ADP + H+ + 2-Keto-3-deoxy-6-phosphogluconate  (cytosol)
   Genes: 1590_._166_._peg_._121

11. Deoxyribokinase, EC 2.7.1.15
   ADP + H+ + deoxyribose-5-phosphate <-> ATP + Thyminose  (cytosol)
   Genes: 1590_._166_._peg_._2117 or 1590_._166_._peg_._241

12. ATP:D-Gluconate 6-phosphotransferase, EC 2.7.1.12
   ATP + GLCN <-> ADP + H+ + 6-Phospho-D-gluconate  (cytosol)
   Genes: 1590_._166_._peg_._2658 or 1590_._166_._peg_._2658

13. 6-Phospho-D-gluconate:NADP+ 2-oxidoreductase (decarboxylating), EC 1.1.1.351, 1.1.1.44
   NADP + 6-Phospho-D-gluconate -> NADPH + CO2 + D-Ribulose5-phosphate  (cytosol)
   Genes: 1590_._166_._peg_._2659 or 1590_._166_._peg_._383

14. beta-D-Glucose-6-phosphate:NADP+ 1-oxoreductase, EC 1.1.1.49
   NADP + beta-D-Glucose 6-phosphate <-> NADPH + H+ + 6-phospho-D-glucono-1-5-lactone  (cytosol)
   Genes: 1590_._166_._peg_._2536

15. 6-Phospho-D-glucono-1,5-lactone lactonohydrolase, EC 3.1.1.31
   H2O + 6-phospho-D-glucono-1-5-lactone -> H+ + 6-Phospho-D-gluconate  (cytosol)
   Genes: 1590_._166_._peg_._3406

Subsystem: Pentose phosphate pathway